Cardiolipin Biosynthesis CL(18:1(11Z)/18:3(6Z,9Z,12Z)/20:0/20:3(5Z,8Z,11Z)) (SMP0085148, PW086166)

Organism: Caenorhabditis elegans
Category: Metabolite Pathway / Metabolic

Reactions
1. NADH + Dihydroxyacetone phosphate + Hydrogen Ion => NAD + Glycerol 3-phosphate; catalysed by Glycerol-3-phosphate dehydrogenase [NAD(+)], cytoplasmic (gpdh-2)
2. Glycerol 3-phosphate + cis-Vaccenoyl-CoA => Coenzyme A + LPA(18:1(11Z)/0:0); catalysed by Probable glycerol-3-phosphate acyltransferase, mitochondrial (acl-6)
3. gamma-Linolenoyl-CoA + LPA(18:1(11Z)/0:0) => Coenzyme A + PA(18:1(11Z)/18:3(6Z,9Z,12Z)); catalysed by Putative 1-acyl-sn-glycerol-3-phosphate acyltransferase acl-1 (acl-1)
4. Transport: PA(18:1(11Z)/18:3(6Z,9Z,12Z)) [Mitochondrial Outer Membrane] => PA(18:1(11Z)/18:3(6Z,9Z,12Z)) [Mitochondrial Inner Membrane]
5. PA(18:1(11Z)/18:3(6Z,9Z,12Z)) + Cytidine triphosphate => Pyrophosphate + CDP-DG(18:1(11Z)/18:3(6Z,9Z,12Z)); catalysed by Phosphatidate cytidylyltransferase (cdgs-1); EC 2.7.7.41
6. CDP-DG(18:1(11Z)/18:3(6Z,9Z,12Z)) + Glycerol 3-phosphate => PGP(18:1(11Z)/18:3(6Z,9Z,12Z)) + Cytidine monophosphate; catalysed by CDP-diacylglycerol--glycerol-3-phosphate 3-phosphatidyltransferase (pgs-1); EC 2.7.8.5
7. PGP(18:1(11Z)/18:3(6Z,9Z,12Z)) + Water => PG(18:1(11Z)/18:3(6Z,9Z,12Z)) + Phosphate; catalysed by Uncharacterized protein (F13D11.3)
8. PG(18:1(11Z)/18:3(6Z,9Z,12Z)) + CDP-DG(20:0/20:3(5Z,8Z,11Z)) => Cytidine monophosphate + CL(18:1(11Z)/18:3(6Z,9Z,12Z)/20:0/20:3(5Z,8Z,11Z)); catalysed by Probable cardiolipin synthase (CMP-forming) (crls-1)

Linked pathways
Glycolysis via Dihydroxyacetone phosphate

Proteins
Probable glycerol-3-phosphate dehydrogenase 2 (gpdh-2, P34517); Probable cardiolipin synthase (CMP-forming) (crls-1, O01916); Uncharacterized protein (F13D11.3, Q19388); CDP-diacylglycerol--glycerol-3-phosphate 3-phosphatidyltransferase (pgs-1, Q9BL79); Phosphatidate cytidylyltransferase (cdgs-1, P53439); Putative 1-acyl-sn-glycerol-3-phosphate acyltransferase acl-1 (acl-1, Q93841); Probable glycerol-3-phosphate acyltransferase, mitochondrial (acl-6, Q22949)

Metabolites
CDP-DG(18:1(11Z)/18:3(6Z,9Z,12Z)); CDP-DG(20:0/20:3(5Z,8Z,11Z)); CL(18:1(11Z)/18:3(6Z,9Z,12Z)/20:0/20:3(5Z,8Z,11Z)); Coenzyme A; Cytidine monophosphate; Cytidine triphosphate; Dihydroxyacetone phosphate; Glycerol 3-phosphate; Hydrogen Ion; LPA(18:1(11Z)/0:0); NAD; NADH; PA(18:1(11Z)/18:3(6Z,9Z,12Z)); PG(18:1(11Z)/18:3(6Z,9Z,12Z)); PGP(18:1(11Z)/18:3(6Z,9Z,12Z)); Phosphate; Pyrophosphate; Water; cis-Vaccenoyl-CoA; gamma-Linolenoyl-CoA

Description
Cardiolipin (CL) is an important component of the inner mitochondrial membrane where it constitutes about 20% of the total lipid composition. It is essential for the optimal function of numerous enzymes that are involved in mitochondrial energy metabolism (Wikipedia). Cardiolipin biosynthesis occurs mainly in the mitochondria, but there also exists an alternative synthesis route for CDP-diacylglycerol that takes place in the endoplasmic reticulum. This second route may supplement this pathway. All membrane-localized enzymes are coloured dark green in the image. First, dihydroxyacetone phosphate (or glycerone phosphate) from glycolysis is used by the cytosolic enzyme glycerol-3-phosphate dehydrogenase [NAD(+)] to synthesize sn-glycerol 3-phosphate. Second, the mitochondrial outer membrane enzyme glycerol-3-phosphate acyltransferase esterifies an acyl-group to the sn-1 position of sn-glycerol 3-phosphate to form 1-acyl-sn-glycerol 3-phosphate (lysophosphatidic acid or LPA). Third, the enzyme 1-acyl-sn-glycerol-3-phosphate acyltransferase converts LPA into phosphatidic acid (PA or 1,2-diacyl-sn-glycerol 3-phosphate) by esterifying an acyl-group to the sn-2 position of the glycerol backbone. PA is then transferred to the inner mitochondrial membrane to continue cardiolipin synthesis. Fourth, magnesium-dependent phosphatidate cytidylyltransferase catalyzes the conversion of PA into CDP-diacylglycerol. Fifth, CDP-diacylglycerol--glycerol-3-phosphate 3-phosphatidyltransferase synthesizes phosphatidylglycerophosphate (PGP). Sixth, phosphatidylglycerophosphatase and protein-tyrosine phosphatase dephosphorylates PGP to form phosphatidylglycerol (PG). Last, cardiolipin synthase catalyzes the synthesis of cardiolipin by transferring a phosphatidyl group from a second CDP-diacylglycerol to PG.

References
PMID 22409430, PMID 28978773, PMID 26121959, PMID 7906398, PMID 9851916, PMID 24449268